Cardiolipin Biosynthesis CL(14:0/a-15:0/18:2(9Z,11Z)/19:0) (SMP0221611)

Organism: Homo sapiens
Category: Metabolite Pathway / Metabolic

Description
Cardiolipin (CL) is an important component of the inner mitochondrial membrane where it constitutes about 20% of the total lipid composition. It is essential for the optimal function of numerous enzymes that are involved in mitochondrial energy metabolism (Wikipedia). Cardiolipin biosynthesis occurs mainly in the mitochondria, but there also exists an alternative synthesis route for CDP-diacylglycerol that takes place in the endoplasmic reticulum. This second route may supplement this pathway. All membrane-localized enzymes are coloured dark green in the image. First, dihydroxyacetone phosphate (or glycerone phosphate) from glycolysis is used by the cytosolic enzyme glycerol-3-phosphate dehydrogenase [NAD(+)] to synthesize sn-glycerol 3-phosphate. Second, the mitochondrial outer membrane enzyme glycerol-3-phosphate acyltransferase esterifies an acyl-group to the sn-1 position of sn-glycerol 3-phosphate to form 1-acyl-sn-glycerol 3-phosphate (lysophosphatidic acid or LPA). Third, the enzyme 1-acyl-sn-glycerol-3-phosphate acyltransferase converts LPA into phosphatidic acid (PA or 1,2-diacyl-sn-glycerol 3-phosphate) by esterifying an acyl-group to the sn-2 position of the glycerol backbone. PA is then transferred to the inner mitochondrial membrane to continue cardiolipin synthesis. Fourth, magnesium-dependent phosphatidate cytidylyltransferase catalyzes the conversion of PA into CDP-diacylglycerol. Fifth, CDP-diacylglycerol--glycerol-3-phosphate 3-phosphatidyltransferase synthesizes phosphatidylglycerophosphate (PGP). Sixth, phosphatidylglycerophosphatase and protein-tyrosine phosphatase dephosphorylates PGP to form phosphatidylglycerol (PG). Last, cardiolipin synthase catalyzes the synthesis of cardiolipin by transferring a phosphatidyl group from a second CDP-diacylglycerol to PG. It requires a divalent metal cation cofactor.

Proteins
Glycerol-3-phosphate dehydrogenase [NAD(+)], cytoplasmic (GPD1, P21695); 1-Acyl-sn-glycerol-3-phosphate acyltransferase epsilon (AGPAT5, Q9NUQ2); Phosphatidate cytidylyltransferase 2 (CDS2, O95674); CDP-diacylglycerol--glycerol-3-phosphate 3-phosphatidyltransferase, mitochondrial (PGS1, Q32NB8); Phosphatidylglycerophosphatase and protein-tyrosine phosphatase 1 (PTPMT1, Q8WUK0); Cardiolipin synthase (CRLS1, Q9UJA2); Glycerol-3-phosphate acyltransferase

Genes in the diagram
GPAM

Metabolites
CDP-DG(14:0/18:1(9Z)); Coenzyme A; Cytidine monophosphate; Cytidine triphosphate; Dihydroxyacetone phosphate; Glycerol 3-phosphate; Hydrogen Ion; LysoPA(14:0/0:0); NAD; NADH; Oleoyl-CoA; PA(14:0/18:1(9Z)); PG(16:0/16:0); PGP(14:0/18:1(9Z)); Phosphate; Pyrophosphate; Tetradecanoyl-CoA ; Water

Reactions among these elements
1. Dihydroxyacetone phosphate + NADH => Glycerol 3-phosphate + NAD; catalysed by Glycerol-3-phosphate dehydrogenase [NAD(+)], cytoplasmic (GPD1)
2. CDP-DG(14:0/18:1(9Z)) + Glycerol 3-phosphate => PGP(14:0/18:1(9Z)) + Cytidine monophosphate; catalysed by CDP-diacylglycerol--glycerol-3-phosphate 3-phosphatidyltransferase, mitochondrial
3. Tetradecanoyl-CoA  + Glycerol 3-phosphate => Coenzyme A + LysoPA(14:0/0:0); catalysed by Glycerol-3-phosphate acyltransferase (GPAM), glycerol-3-phosphate acyltransferase
4. LysoPA(14:0/0:0) + Oleoyl-CoA => Coenzyme A + PA(14:0/18:1(9Z)); catalysed by 1-Acyl-sn-glycerol-3-phosphate acyltransferase epsilon

References
PMID 16678169, PMID 21173190, PMID 22409430, PMID 18238778, PMID 16460752, PMID 24549054, PMID 7772607, PMID 14702039, PMID 17974005